Path2Models BMID000000142618: Arachidonic acid metabolism
Organism: Brachyspira pilosicoli P43/6/78
3 reactions and 2 genes.
The model assigns no subsystems; reactions are grouped by the KEGG pathway of their KEGG reaction, so a group may be only a fragment of its pathway. Arrows are two-way because the pipeline did not curate directions.

1. Glutathione: 15-HPETE oxidoreductase, EC 1.11.1.9
   15(S)-HPETE(1-) + 2 glutathione <=> glutathione disulfide(2-) + H2O + 15(S)-HETE(1-)  (intracellular)
   Genes: BPP43_04775
   KEGG R07035

2. Glutathione: 5-HPETE oxidoreductase, EC 1.11.1.9
   2 glutathione + 5(S)-HPTE <=> glutathione disulfide(2-) + H2O + 5-hydroxy-6E,8Z,11Z,14Z-icosatetraenoate  (intracellular)
   Genes: BPP43_04775
   KEGG R07034

3. (5-Glutamyl)-peptide:amino-acid 5-glutamyltransferase, EC 2.3.2.2
   H(+) + an L-amino acid + leukotriene C4 <=> 5-L-glutamyl amino acid + leukotriene D4  (intracellular)
   Genes: BPP43_01735
   KEGG R03867